Pseudomonas_mandelii (AuReMe/HoloInteract): inosine-5'-phosphate biosynthesis III
Organism: Pseudomonas mandelii
5 reactions and 5 genes.

reaction | equation | compartment | EC | gene rule | PMID
bifunctional phosphoribosylaminoimidazolecarboxamide formyltransferase/IMP cyclohydrolase | IMP + H2O ⇌ 5-formamido-1-(5-phospho-D-ribosyl)-imidazole-4-carboxamide | cytosol | - | K3369_RS04020 | -
5-(carboxyamino)imidazole ribonucleotide synthase | 5-amino-1-(5-phospho-β-D-ribosyl)imidazole + ATP + hydrogencarbonate → 2 H+ + N5-carboxyaminoimidazole ribonucleotide + ADP + phosphate | cytosol | - | K3369_RS00475 | -
5-(carboxyamino)imidazole ribonucleotide mutase | N5-carboxyaminoimidazole ribonucleotide → 5-amino-1-(5-phospho-D-ribosyl)imidazole-4-carboxylate | cytosol | - | K3369_RS00480 | -
phosphoribosylaminoimidazolesuccinocarboxamide synthase | ATP + 5-amino-1-(5-phospho-D-ribosyl)imidazole-4-carboxylate + L-aspartate → H+ + ADP + phosphate + 5'-phosphoribosyl-4-(N-succinocarboxamide)-5-aminoimidazole | cytosol | - | K3369_RS08055 | -
adenylosuccinate lyase | 5'-phosphoribosyl-4-(N-succinocarboxamide)-5-aminoimidazole → fumarate + 5-amino-1-(5-phospho-D-ribosyl)imidazole-4-carboxamide | cytosol | - | K3369_RS11410 | -

Genes: K3369_RS11410, K3369_RS04020, K3369_RS00475, K3369_RS00480, K3369_RS08055